Glycolysis / Gluconeogenesis in an organism or community that the file does not name
Subsystem of S12_minglc_871_04-11-2021 (andreas-wagner-uzh/community-assembly-2022), a genome-scale metabolic model of an organism or community that the file does not name. It holds 5 reactions.
The model file names no subsystems; reactions are grouped by the subsystem or pathway that their identifiers have in BiGG, VMH, KEGG or MetaCyc, so a group may be only a fragment of its pathway.

1. Ethanol:NADP+ oxidoreductase (R00746)
   NADP + etoh ⇌ NADPH + H+ + Acetaldehyde  (cytosol)

2. alpha-D-Glucose 6-phosphate ketol-isomerase (R02739)
   6-O-phosphonato-alpha-D-glucopyranose ⇌ beta-D-Glucose 6-phosphate  (cytosol)

3. beta-D-Glucose 6-phosphate ketol-isomerase (R03321)
   beta-D-Glucose 6-phosphate ⇌ 6-O-phosphonato-beta-D-fructofuranose  (cytosol)

4. 3-Phospho-D-glyceroyl phosphate 2,3-phosphomutase (R01662)
   1,3-Bisphospho-D-glycerate ⇌ DPG  (cytosol)

5. 3-Phospho-D-glycerate 1,2-phosphomutase (R01516)
   H2O + DPG ⇌ Phosphate + 3pg  (cytosol)